One subsystem of Rectum.out.p_ctg.gfa.seq.fa.len.linear.fa.bin.1402 (ParkinsonLab/ChickenGIT_modeling), a genome-scale metabolic model of an organism or community that the file does not name: 3 reactions and 3 genes.

reaction | equation | compartment | EC | gene rule | PMID
3-oxopropanoate:NADP+ oxidoreductase (CoA-malonylating) | CoA + NADP + 3-Oxopropanoate <=> H+ + NADPH + Malonyl-CoA | cytosol | 1.2.1.18 | Rectum_out_p_ctg_gfa_seq_fa_len_linear_f_113582_114979 | -
Acetyl-CoA carbon-dioxide ligase | Acetyl-CoA + carboxybiotin => Malonyl-CoA + BIOT | cytosol | 2.1.3.15 | Rectum_out_p_ctg_gfa_seq_fa_len_linear_f_396811_397623 and Rectum_out_p_ctg_gfa_seq_fa_len_linear_f_397656_398444 | -
Acetyl-CoA:carbon-dioxide ligase (ADP-forming) | Acetyl-CoA + Carboxybiotin-carboxyl-carrier protein => Malonyl-CoA + Holo-[carboxylase] | cytosol | 2.1.3.15 | Rectum_out_p_ctg_gfa_seq_fa_len_linear_f_396811_397623 and Rectum_out_p_ctg_gfa_seq_fa_len_linear_f_397656_398444 | -

Genes: Rectum_out_p_ctg_gfa_seq_fa_len_linear_f_113582_114979, Rectum_out_p_ctg_gfa_seq_fa_len_linear_f_396811_397623, Rectum_out_p_ctg_gfa_seq_fa_len_linear_f_397656_398444

Subsystem: 3-hydroxypropanoate cycle